SRR9274780.asm1 (Gibbons-Lab/2021_microbiome_course_data): genome-scale metabolic model of an organism or community that the file does not name
File SRR9274780.asm1.xml.gz in the GitHub repository Gibbons-Lab/2021_microbiome_course_data.
Description: This model was built with CarveMe version 1.5.1

The model has 2358 reactions, 1422 metabolites and 697 genes. Metabolites by compartment: cytosol 975, periplasm 230, extracellular space 217.
The model file names no subsystems; reactions are grouped by the subsystem or pathway that their identifiers have in BiGG, VMH, KEGG or MetaCyc, so a group may be only a fragment of its pathway.

Subsystems (reactions, genes):
- Exchange and demand reactions: 210, 0
- Transport, Inner Membrane: 191, 72
- Alternate Carbon Metabolism: 125, 96
- Transport: 125, 87
- Cofactor and Prosthetic Group Biosynthesis: 118, 102
- Nucleotide Salvage Pathway: 116, 67
- Transport, Outer Membrane Porin: 98, 4
- PHAs Metabolism: 94, 3
- Glycerophospholipid metabolism: 85, 13
- Inorganic Ion Transport and Metabolism: 50, 48
- Reactions with no subsystem: 47, 34
- Nucleotide Metabolism: 44, 15
- Cell Envelope Biosynthesis: 43, 34
- Transport, extracellular: 38, 29
- Arginine and proline metabolism: 37, 22
- Transport, Outer Membrane: 35, 9
- Amino Acid Metabolism: 34, 24
- Glycolysis / Gluconeogenesis: 29, 43
- Murein Recycling: 28, 15
- Purine and Pyrimidine Biosynthesis: 28, 32
- Methionine Metabolism: 27, 20
- Membrane Lipid Metabolism: 26, 11
- Oxidative Phosphorylation: 25, 32
- Fatty Acid Metabolism: 23, 10
- Tyrosine, Tryptophan, and Phenylalanine Metabolism: 22, 26
- Valine, leucine, and isoleucine metabolism: 21, 19
- Cofactor and Prosthetic Group Metabolism: 21, 23
- Folate Metabolism: 19, 21
- Pyrimidine metabolism: 19, 7
- Pyruvate metabolism: 18, 23
- Histidine metabolism: 18, 17
- Transport, solvent extrusion: 17, 7
- Cysteine Metabolism: 16, 24
- Butanoate metabolism: 16, 18
- Threonine and Lysine Metabolism: 16, 19
- Citric Acid Cycle: 15, 15
- Pentose phosphate pathway: 15, 17
- Glycine and Serine Metabolism: 13, 17
- Amino acids and related molecules: 11, 10
- Xenobiotic tolerance: 11, 4
- Murein Biosynthesis: 10, 5
- Nitrogen metabolism: 10, 9
- Purine metabolism: 10, 7
- ATP-driven transport: 10, 7
- Alanine and Aspartate Metabolism: 9, 15
- Carbohydrates and related molecules: 9, 6
- Glycine, serine and threonine metabolism: 9, 10
- Glutamate metabolism: 9, 16
- Carbohydrate Metabolism: 8, 5
- Nucleotides: 8, 8
- Iron uptake and metabolism: 8, 2
- Valine, leucine and isoleucine degradation: 8, 5
- Metabolite Repair: 8, 2
- Nucleotides and nucleic acids: 7, 3
- Fructose and mannose metabolism: 7, 8
- Lysine biosynthesis: 7, 4
- Vitamins and Cofactor Biosynthesis: 7, 5
- Aromatic Compound degradation: 7, 6
- Fatty acid activation: 7, 7
- Mannan Metabolism: 7, 1
- Central Metabolism: 6, 8
- Propanoate metabolism: 6, 6
- Starch and sucrose metabolism: 6, 7
- NAD Metabolism: 6, 4
- Polyprenyl Metabolism: 6, 4
- Glyoxylate Metabolism: 5, 4
- Methylglyoxal Metabolism: 5, 6
- Lipids: 5, 7
- Fatty Acid Degradation: 5, 7
- Energy Production and Conversion: 5, 4
- Redox Metabolism: 5, 6
- Transport of unknown mechanism: 5, 1
- Pyrimidine catabolism: 5, 5
- Secondary transporters: 5, 6
- Galactose metabolism: 5, 5
- Folate biosynthesis: 5, 3
- Xylan Metabolism: 5, 3
- Anaplerotic Reactions: 5, 6
- Selenoamino acid metabolism: 4, 5
- Alginate biosynthesis: 4, 2
- Heavy Metal Tolerance: 4, 1
- Glyoxylate and dicarboxylate metabolism: 4, 6
- Fatty acid synthesis: 4, 7
- TCA cycle: 4, 9
- Terpenoid backbone biosynthesis: 4, 3
- Lipid Metabolism: 4, 3
- Transport, ABC system: 3, 2
- Riboflavin metabolism: 3, 6
- Nicotinate and nicotinamide metabolism: 3, 2
- Alternate Carbon and Nitrogen source, Amines and Polyamines Metabolism: 3, 2
- Membrane bioenergetics: 3, 4
- One carbon pool by folate: 3, 4
- Stickland Reaction: 3, 2
- Inositol phosphate metabolism: 3, 3
- Pantothenate and CoA biosynthesis: 2, 2
- Ubiquinone and other terpenoid-quinone biosynthesis: 2, 1
- aminophosphonate metabolism: 2, 2
- Phosphonate and phosphinate metabolism: 2, 2
- Thiamine metabolism: 2, 2
- Coenzymes and prosthetic groups: 2, 2
- Purine metabolism (De novo): 2, 2
- Glycerolipid metabolism: 2, 3
- Tryptophan metabolism: 2, 4
- Sulfur metabolism: 2, 4
- Phenylalanine, tyrosine and tryptophan biosynthesis: 2, 3
- beta-Alanine metabolism: 2, 2
- Alternate Carbon, Ascorbate and Aldarate Metabolism: 2, 0
- Phosphate and sulfur: 2, 0
- Oxidoreduction of electron transfer metabolites: 2, 2
- Putative Transporters: 2, 2
- Glucan Metabolism: 2, 1
- Glutathione metabolism: 2, 2
- Nitrite metabolism: 2, 2
- Amino acid metabolism: Valine, Leucine and Isoleucine biosynthesis: 2, 1
- Channel-type facilitator: 2, 5
- Cell Wall/Membrane/Envelope Metabolism: 2, 2
- Biomass and maintenance functions: 2, 2
- Inorganic polyphosphates metabolism: 2, 1
- Aminosugar metabolism: 2, 4
- Alternate Carbon: 1, 1
- Urea cycle and metabolism of amino groups: 1, 1
- Cofactor and Prosthetic Group Biosynthesis, Thiamine Metabolism: 1, 0
- PHB byosynthesis: 1, 1
- Pentose and glucuronate interconversions: 1, 1
- Alternate Carbon, Butanediol Metabolism: 1, 1
- Vitamins & Cofactor Biosynthesis: 1, 0
- Amino acid metabolism: Cysteine and Methionine metabolism: 1, 1
- IMP Biosynthesis: 1, 2
- 1 2 Propanediol Catabolism: 1, 2
- Alanine, aspartate and glutamate metabolism: 1, 1
- Cell Envelope Biosynthesis, Cellulose Metabolism: 1, 1
- Alternate Carbon and Nitrogen source, Nucleotide Metabolism: 1, 0
- Other Amino Acid Metabolism: 1, 1
- Other function: 1, 1
- Aromatic Compounds Degradation, Phenylacetyl CoA Catabolom: 1, 0
- Alternate Carbon and Nitrogen source, D Amino acids Metabolism: 1, 0
- Alternate Carbon and Nitrogen source, Ectoine Metabolism: 1, 0
- Pyrimidine Biosynthesis: 1, 1
- Methionine Salvage: 1, 0
- Energy Metabolism: 1, 2
- Methane metabolism: 1, 2
- Cholesterol metabolism: 1, 3
- Vitamin B12 and protoheme metabolism: 1, 1
- Photorespiration/Glyoxylate Degredation: 1, 1
- Calvin cycle/Pentose phosphate pathway: 1, 0
- Phenylacetyl-CoA pathway: 1, 1
- Teichoic acid biosynthesis: 1, 1
- Sulfite metabolism: 1, 0
- Citrate cycle (TCA cycle): 1, 1
- Fatty acid elongation: 1, 5
- Laminarine Metabolism: 1, 1
- Membrane Metabolism: 1, 1
- Photosynthesis: 1, 1
- Cofactor and Prosthetic Group Biosynthesis, Terpenoid backbone biosynthesis: 1, 1
- Inositol Metabolism: 1, 1
- Cofactor biosynthesis: Folate biosynthesis: 1, 2
- Respiratory chain: 1, 6
- Other: 1, 0
- Porphyrin and chlorophyll metabolism: 1, 1
- Gluconeogenesis: 1, 0
- Glyoxylate Biosynthesis: 1, 0
- CoA Biosynthesis: 1, 1
- Translation: 1, 1
- ROS Detoxification: 1, 1
- Glycogen and sucrose metabolism: 1, 1
- FUM transport: 1, 1
- Thiamin Biosynthesis: 1, 1

Biomass reaction Biomass reaction: 0.000223 10-Formyltetrahydrofolate + 0.513689 L-Alanine + 0.000223 S-Adenosyl-L-methionine + 0.295792 L-Arginine + 0.241055 L-Asparagine + 0.241055 L-Aspartate + 54.1248 ATP + 0.005205 Calcium + 0.005205 Chloride + 0.000576 Coenzyme A + 0.0001 Co2+ + 0.133508 CTP + 0.000709 Copper + 0.09158 L-Cysteine + 0.026166 DATP + 0.027017 DCTP + 0.027017 DGTP + 0.026166 DTTP + 0.000223 Flavin adenine dinucleotide oxidized + 0.006715 Fe2+ + 0.007808 Iron (Fe3+) + 0.26316 L-Glutamine + 0.26316 L-Glutamate + 0.612638 Glycine + 0.215096 GTP + 48.6015 H2O + 0.094738 L-Histidine + 0.290529 L-Isoleucine + 0.195193 Potassium + 0.450531 L-Leucine + 0.343161 L-Lysine + 0.153686 L-Methionine + 0.008675 Magnesium + 0.000223 5,10-Methylenetetrahydrofolate + 0.000691 Manganese + 0.0001 Menaquinol 8 + 0.001831 Nicotinamide adenine dinucleotide + 0.000447 Nicotinamide adenine dinucleotide phosphate + 0.185265 L-Phenylalanine + 0.221055 L-Proline + 0.000223 Pyridoxal 5'-phosphate + 0.000223 Riboflavin C17H20N4O6 + 0.215792 L-Serine + 0.004338 Sulfate + 0.000223 5,6,7,8-Tetrahydrofolate + 0.000223 Thiamine diphosphate + 0.253687 L-Threonine + 0.056843 L-Tryptophan + 0.137896 L-Tyrosine + 0.1 Undecaprenyl-diphospho-N-acetylmuramoyl-(N-acetylglucosamine)-L-ala-D-glu-meso-2,6-diaminopimeloyl-D-ala-D-ala + 0.144104 UTP + 0.423162 L-Valine + 0.000341 Zinc => 53.95 ADP + 53.95 H+ + 53.9457 Phosphate + 0.773903 Diphosphate